Other Amino Acid Metabolism in Komagataella pastoris
Subsystem of Pichia pastoris genome-scale metabolic model (EricAntonGarcia/AlgorithmsRPP), a genome-scale metabolic model of Komagataella pastoris. It holds 24 reactions and 35 genes.

reaction | equation | compartment | EC | gene rule | PMID
AABTN: 4-acetamidobutyrate deacetylase | H2O + 4-acetamidobutanoate -> acetate + 4-aminobutanoate | cytosol | 3.5.1.63 | - | -
APRTO2: N-acetylputrescine: oxygen oxireductase (deaminating) | H2O + oxygen + n-acetylputrescine -> ammonium + Hydrogen peroxide + n4-acetylaminobutanal | cytosol | 1.4.3.4 | - | -
LCAD: lactaldehyde dehydrogenase | H2O + nad+ + l-lactaldehyde -> 2 h+ + Nicotinamide adenine dinucleotide - reduced + l-lactate | cytosol | 1.2.1.21 | - | -
NTRLASE2: nitrilase | 2 H2O + alpha-aminopropiononitrile -> ammonium + l-alanine | cytosol | 3.5.5.1 | PAS_chr2-1_0037 or PAS_chr2-2_0070 or PAS_chr3_0743 | -
GTMLT: g-glutamyltransferase | reduced glutathione + l-alanine -> cys-gly + 5-l-glutamyl-l-alanine | cytosol | 2.3.2.2 | PAS_chr3_0561 | -
AMPTASECG: alanyl aminopeptidase (cys-gly) | H2O + cys-gly -> glycine + l-cysteine | cytosol | 3.4.11.1 | PAS_chr1-1_0111 or PAS_chr1-3_0128 or PAS_chr1-4_0468 or PAS_chr2-1_0652 or PAS_chr2-1_0667 or PAS_chr2-2_0159 or PAS_chr2-2_0380 or PAS_chr3_0388 | -
GGLUCTC: gamma-glutamylcyclotransferase | gamma-l-glutamyl-l-cysteine <-> 5-oxoproline + l-cysteine | cytosol | 2.3.2.4 | - | -
OPAHir: 5-Oxoproline amidohydrolase (ATP-hydrolysing) (ir) | 2 H2O + ATP + 5-oxoproline -> h+ + phosphate + l-glutamate + ADP | cytosol | 3.5.2.9 | PAS_chr2-2_0423 | -
GLUCYS: gamma-glutamylcysteine synthetase | l-glutamate + ATP + l-cysteine -> h+ + phosphate + ADP + gamma-l-glutamyl-l-cysteine | cytosol | 6.3.2.2 | PAS_chr1-1_0184 | -
GTHS: glutathione synthetase | ATP + glycine + gamma-l-glutamyl-l-cysteine -> h+ + phosphate + ADP + reduced glutathione | cytosol | 6.3.2.3 | PAS_chr1-4_0496 | -
GTHP: glutathione peridoxase | 2 reduced glutathione + Hydrogen peroxide <-> 2 H2O + oxidized glutathione | cytosol | 1.11.1.9 | PAS_chr2-2_0382 or PAS_chr4_0840 | -
GTHO: glutathione oxidoreductase | h+ + Nicotinamide adenine dinucleotide phosphate - reduced + oxidized glutathione -> Nicotinamide adenine dinucleotide phosphate + 2 reduced glutathione | cytosol | 1.8.1.7 | PAS_chr2-1_0060 or PAS_chr4_0840 or PAS_chr3_1011 | -
GTHRDHpp: glutathione hydralase (periplasmic) | H2O + reduced glutathione -> l-glutamate + cys-gly | cytosol | 2.3.2.2 | PAS_chr3_0561 | -
NTRLASE3: nitrilase | 2 H2O + gamma-amino-gamma-cyanobutanoate -> ammonium + l-glutamate | cytosol | 3.5.5.1 | PAS_chr2-1_0037 or PAS_chr2-2_0070 or PAS_chr3_0743 | -
ASP1DC: aspartate 1-decarboxylase | h+ + l-aspartate -> CO2 + beta-alanine | cytosol | 4.1.1.11 | - | -
APAT2r: beta-alanine:2-oxoglutarate aminotransferase | 2-oxoglutarate + beta-alanine -> l-glutamate + 3-oxopropanoate | cytosol | 2.6.1.19 | PAS_chr2-1_0107 or PAS_chr4_0677 | -
MMSAD3: methylmalonate-semialdehyde dehydrogenase (malonic semialdehyde) | nad+ + Coenzyme A + 3-oxopropanoate -> CO2 + Nicotinamide adenine dinucleotide - reduced + acetyl-coa | cytosol | 1.2.1.18 | - | -
pepat: Peptide alpha-N-acetyltransferase | acetyl-coa + peptide -> Coenzyme A + nalpha-acetylpeptide | cytosol | 2.3.1.88 | PAS_chr1-1_0373 or PAS_chr1-3_0090 or PAS_chr2-2_0278 or PAS_chr3_0234 or PAS_chr4_0346 | -
SPMDOX: Spermidine:(acceptor) oxidoreductase | H2O + oxygen + spermidine -> Hydrogen peroxide + 4-aminobutanal + 1,3-diaminopropane | cytosol | 1.5.99.6 | - | -
13DAMPPO: primary-amine oxidase | H2O + oxygen + 1,3-diaminopropane -> ammonium + Hydrogen peroxide + 3-aminopropanal | cytosol | 1.4.3.21, 1.4.3.22 | PAS_chr2-1_0307 or PAS_chr4_0621 or PAS_chr1-4_0441 | -
GLUAATRANS: (5-L-glutamyl)-peptide:amino-acid 5-glutamyltransferase | (5-l-glutamyl)-peptide + amino acid <-> peptide + 5-l-glutamyl amino acid | cytosol | 2.3.2.2 | PAS_chr3_0561 | -
APCADVS: S-adenosylmethioninamine:cadaverine 3-aminopropyltransferase | s-adenosylmethioninamine + cadaverine -> h+ + 5-methylthioadenosine + aminopropylcadaverine | cytosol | 2.5.1.16 | PAS_chr2-1_0885 | -
ABUTDm: Aminobutyraldehyde dehydrogenase, mitochondrial | H2O + nad+ + 4-aminobutanal -> 2 h+ + Nicotinamide adenine dinucleotide - reduced + 4-aminobutanoate | mitochondria | 1.2.1.3 | PAS_chr2-1_0506 or PAS_chr3_0987 or PAS_chr4_0043 or PAS_chr4_0470 | -
GLPT: glycylpeptide N-tetradecanoyltransferase | tetradecanoyl-coa + glycylpeptide -> h+ + Coenzyme A + n-tetradecanoylglycylpeptide | cytosol | 2.3.1.97 | PAS_chr3_1025 | -